CA1 (SystemsBioinformatics/pub-data): Amino Acid Metabolism
Organism: Pseudomonas putida KT2440
4 reactions and 5 genes.
The model file names no subsystems; reactions are grouped by the subsystem or pathway that their identifiers have in BiGG, VMH, KEGG or MetaCyc, so a group may be only a fragment of its pathway.

1. Carboxyspermidine dehydrogenase (R_CSPMDDH), EC 1.5.1.43
   H+ + NADPH + Putrescine + L-Aspartate 4-semialdehyde -> H2O + NADP+ + Carboxyspermidine  (cytosol)
   Genes: PP_2928
   Note: RHEA: 34111;34112;34113;34114
BioCyc: META:RXN-11566
MetaNetX (MNX) Equation: MNXR61032
KEGG Reaction: R09079

2. Carboxynorspermidine decarboxylase (R_CSPMDDC), EC 4.1.1.96
   H+ + Carboxyspermidine -> CO2 + Spermidine  (cytosol)
   Genes: PP_2929
   Note: RHEA: 34095;34096;34097;34098
BioCyc: META:RXN-11564
MetaNetX (MNX) Equation: MNXR61034
KEGG Reaction: R09081

3. Ornithine transacetylase (R_ORNTAC), EC 2.3.1.35
   L-Glutamate + N2-Acetyl-L-ornithine <-> N-Acetyl-L-glutamate + Ornithine  (cytosol)
   Genes: PP_1346 or PP_2704
   Note: BioCyc: META:GLUTAMATE-N-ACETYLTRANSFERASE-RXN
MetaNetX (MNX) Equation: MNXR32051
KEGG Reaction: R02282
RHEA: 15349;15350;15351;15352
UniPathway Reaction: UCR02282;UER00111

4. Phosphoserine:homoserine phosphotransferase (R_STPT1)
   L-Homoserine + O-Phospho-L-serine -> L-Serine + O-Phospho-L-homoserine  (cytosol)
   Genes: PP_0259
   Note: MetaNetX (MNX) Equation: MNXR84232